One subsystem of Path2Models BMID000000142478, a genome-scale metabolic model of Hydrogenobaculum sp. HO: 3 reactions and 1 gene.
The model assigns no subsystems; reactions are grouped by the KEGG pathway of their KEGG reaction, so a group may be only a fragment of its pathway. Arrows are two-way because the pipeline did not curate directions.

- 3-methyl-2-oxobutanoate + L-glutamate <-> L-valine zwitterion + 2-oxoglutarate in the intracellular. L-Valine:2-oxoglutarate aminotransferase (EC 2.6.1.42, 2.6.1.6), encoded by HydHO_1349. KEGG R01214.
- 2-oxoglutarate + L-isoleucine zwitterion <-> (S)-3-methyl-2-oxovalerate + L-glutamate in the intracellular. L-Isoleucine:2-oxoglutarate aminotransferase (EC 2.6.1.42, 2.6.1.67), encoded by HydHO_1349. KEGG R02199.
- 4-methyl-2-oxopentanoate + L-glutamate <-> L-leucine zwitterion + 2-oxoglutarate in the intracellular. L-Leucine:2-oxoglutarate aminotransferase (EC 2.6.1.42, 2.6.1.6, 2.6.1.67), encoded by HydHO_1349. KEGG R01090.

Subsystem: Glucosinolate biosynthesis